Valine, leucine and isoleucine biosynthesis in Alistipes shahii
Subsystem of 328814.965 (emmamglass/ProbioticsAndWomensHealth), a genome-scale metabolic model of Alistipes shahii. It holds 17 reactions and 10 genes.
The model file names no subsystems; reactions are grouped by the subsystem or pathway that their identifiers have in BiGG, VMH, KEGG or MetaCyc, so a group may be only a fragment of its pathway.
Gene identifiers with a prefix, such as afd:Alfi_1460, appear to be sequence matches in KEGG and can belong to other species.

reaction | equation | compartment | EC | gene rule | PMID
(R)-2,3-Dihydroxy-3-methylbutanoate:NADP+ oxidoreductase | NADP + 2,3-Dihydroxy-isovalerate ⇌ NADPH + H+ + 2-Oxo-3-hydroxyisovalerate | cytosol | 1.1.1.86 | afd:Alfi_1460 | -
(S)-2-Acetolactate methylmutase | (2S)-2-hydroxy-2-methyl-3-oxobutanoate ⇌ 2-Oxo-3-hydroxyisovalerate | cytosol | 1.1.1.86, 5.4.99.3 | afd:Alfi_1460 | -
(R)-2,3-Dihydroxy-3-methylpentanoate:NADP+ oxidoreductase | 2,3-Dihydroxy-3-methylvalerate + NADP ⇌ NADPH + H+ + (R)-3-Hydroxy-3-methyl-2-oxopentanoate | cytosol | 1.1.1.86 | afd:Alfi_1460 | -
(S)-2-Aceto-2-hydroxybutanoate:NADP+ oxidoreductase (isomerizing) | 2-Aceto-2-hydroxybutanoate ⇌ (R)-3-Hydroxy-3-methyl-2-oxopentanoate | cytosol | 1.1.1.86, 5.4.99.3 | afd:Alfi_1460 | -
Dihydroxy-Acid Dehydratase | 2,3-Dihydroxy-3-methylvalerate → 3MOP + H2O | cytosol | 4.2.1.9 | ash:AL1_08320 | -
(S)-2-acetolactate pyruvate-lyase (carboxylating) | 2 Pyruvate + H+ → CO2 + (2S)-2-hydroxy-2-methyl-3-oxobutanoate | cytosol | 2.2.1.6, 4.1.3.18 | ash:AL1_08300 or ash:AL1_08310 | -
(R)-2,3-Dihydroxy-3-methylbutanoate:NADP+ oxidoreductase (isomerizing) | (2S)-2-hydroxy-2-methyl-3-oxobutanoate + NADPH + H+ ⇌ (2R)-2,3-dihydroxy-3-methylbutanoate + NADP | cytosol | 1.1.1.86 | afd:Alfi_1460 | -
(R)-2,3-Dihydroxy-3-methylbutanoate hydro-lyase | (2R)-2,3-dihydroxy-3-methylbutanoate → H2O + 3-Methyl-2-oxobutanoate | cytosol | 4.2.1.9 | ash:AL1_08320 | -
2-Isopropylmalate Synthase | Acetyl-CoA + 3-Methyl-2-oxobutanoate + H2O → 2-Isopropylmalate + CoA + H+ | cytosol | 2.3.3.13, 4.1.3.12 | afd:Alfi_1450 or cbe:Cbei_2175 | -
Isopropylmalate Isomerase | 2-Isopropylmalate ⇌ 2-Isopropylmaleate + H2O | cytosol | 4.2.1.33 | ash:AL1_28210 or ash:AL1_28200 | -
Isopropylmalate Isomerase | 3-Isopropylmalate ⇌ H2O + 2-Isopropylmaleate | cytosol | 4.2.1.33 | ash:AL1_28210 or ash:AL1_28200 | -
(2R,3S)-3-isopropylmalate:NAD+ oxidoreductase | 3-Isopropylmalate + NAD ⇌ 2-isopropyl-3-oxosuccinate + NADH + H+ | cytosol | 1.1.1.85 | ash:AL1_28180 | -
(R)-citramalate synthase | H2O + Pyruvate + Acetyl-CoA → CoA + H+ + D-Citramalate | cytosol | 2.3.1.182 | ash:AL1_28190 | -
(R)-2-Methylmalate Hydro-Lyase | D-Citramalate ⇌ H2O + Citraconate | cytosol | 4.2.1.35 | ash:AL1_28210 or ash:AL1_28200 | -
2-methylmaleate hydratase | Citraconate + H2O ⇌ D-erythro-3-Methylmalate | cytosol | - | ash:AL1_28210 or ash:AL1_28200 | -
(2R,3S)-3-methylmalate:NAD+ oxidoreductase | D-erythro-3-Methylmalate + NAD → NADH + CO2 + 2-Oxobutyrate | cytosol | 1.1.1.85 | ash:AL1_28180 | -
Acetolactate Synthase | Pyruvate + H+ + 2-Oxobutyrate ⇌ CO2 + 2-Aceto-2-hydroxybutanoate | cytosol | 2.2.1.6 | ash:AL1_08300 or ash:AL1_08310 | -

Genes: afd:Alfi_1450, cbe:Cbei_2175, afd:Alfi_1460, ash:AL1_08320, ash:AL1_08300, ash:AL1_08310, ash:AL1_28180, ash:AL1_28210, ash:AL1_28200, ash:AL1_28190